Pathway: Lysine biosynthesis - Prochlorococcus marinus NATL1A
KEGG pathway pme00300
Organism: Prochlorococcus marinus NATL1A (Prokaryotes > Bacteria > Cyanobacteriota > Prochlorococcus)
The steps and any description are KEGG's general ones. This genome's genes are matched to them by orthology.
Class: Metabolism > Amino acid metabolism

## Lysine biosynthesis, DAP aminotransferase pathway, aspartate => lysine (module M00527, complete in this genome)
Step 1: L-Aspartate => 4-Phospho-L-aspartate. ATP + L-Aspartate <=> ADP + 4-Phospho-L-aspartate (R00480, EC 2.7.2.4). Catalysed by aspartate kinase: lysC (NATL1_21161).
Step 2: 4-Phospho-L-aspartate => L-Aspartate 4-semialdehyde. L-Aspartate 4-semialdehyde + Orthophosphate + NADP+ <=> 4-Phospho-L-aspartate + NADPH + H+ (R02291, EC 1.2.1.11). Catalysed by aspartate-semialdehyde dehydrogenase: asd (NATL1_21221).
Step 3: L-Aspartate 4-semialdehyde => (2S,4S)-4-Hydroxy-2,3,4,5-tetrahydrodipicolinate. L-Aspartate 4-semialdehyde + Pyruvate <=> (2S,4S)-4-Hydroxy-2,3,4,5-tetrahydrodipicolinate + H2O (R10147, EC 4.3.3.7). Catalysed by 4-hydroxy-tetrahydrodipicolinate synthase: dapA (NATL1_21211).
Step 4: (2S,4S)-4-Hydroxy-2,3,4,5-tetrahydrodipicolinate => 2,3,4,5-Tetrahydrodipicolinate. 2,3,4,5-Tetrahydrodipicolinate + NAD+ + H2O <=> (2S,4S)-4-Hydroxy-2,3,4,5-tetrahydrodipicolinate + NADH + H+ (R04198, EC 1.17.1.8). Catalysed by 4-hydroxy-tetrahydrodipicolinate reductase: dapB (NATL1_10611). Alternatively: 2,3,4,5-Tetrahydrodipicolinate + NADP+ + H2O <=> (2S,4S)-4-Hydroxy-2,3,4,5-tetrahydrodipicolinate + NADPH + H+ (R04199, EC 1.17.1.8). Catalysed by 4-hydroxy-tetrahydrodipicolinate reductase: dapB.
Step 5: 2,3,4,5-Tetrahydrodipicolinate <=> LL-2,6-Diaminoheptanedioate. LL-2,6-Diaminoheptanedioate + 2-Oxoglutarate <=> 2,3,4,5-Tetrahydrodipicolinate + L-Glutamate + H2O (R07613, EC 2.6.1.83). Catalysed by LL-diaminopimelate aminotransferase: NATL1_19411.
Step 6: LL-2,6-Diaminoheptanedioate <=> meso-2,6-Diaminoheptanedioate (R02735, EC 5.1.1.7). Catalysed by diaminopimelate epimerase: dapF (NATL1_09951).
Step 7: meso-2,6-Diaminoheptanedioate => L-Lysine. meso-2,6-Diaminoheptanedioate <=> L-Lysine + CO2 (R00451, EC 4.1.1.20). Catalysed by diaminopimelate decarboxylase: lysA (NATL1_14901).

## Further reactions
N-Succinyl-2-L-amino-6-oxoheptanedioate <=> N-Succinyl-LL-2,6-diaminoheptanedioate. N-Succinyl-LL-2,6-diaminoheptanedioate + 2-Oxoglutarate <=> N-Succinyl-2-L-amino-6-oxoheptanedioate + L-Glutamate (R04475, EC 2.6.1.17). Catalysed by acetylornithine/N-succinyldiaminopimelate aminotransferase: argD (NATL1_17211).
meso-2,6-Diaminoheptanedioate => UDP-N-acetylmuramoyl-L-alanyl-gamma-D-glutamyl-meso-2,6-diaminopimelate. ATP + UDP-N-acetylmuramoyl-L-alanyl-D-glutamate + meso-2,6-Diaminoheptanedioate <=> ADP + Orthophosphate + UDP-N-acetylmuramoyl-L-alanyl-gamma-D-glutamyl-meso-2,6-diaminopimelate (R02788, EC 6.3.2.13). Catalysed by UDP-N-acetylmuramoyl-L-alanyl-D-glutamate--2,6-diaminopimelate ligase: murE (NATL1_04641).
UDP-N-acetylmuramoyl-L-alanyl-gamma-D-glutamyl-meso-2,6-diaminopimelate => UDP-N-acetylmuramoyl-L-alanyl-D-glutamyl-6-carboxy-L-lysyl-D-alanyl-D-alanine. ATP + UDP-N-acetylmuramoyl-L-alanyl-gamma-D-glutamyl-meso-2,6-diaminopimelate + D-Alanyl-D-alanine <=> ADP + Orthophosphate + UDP-N-acetylmuramoyl-L-alanyl-D-glutamyl-6-carboxy-L-lysyl-D-alanyl-D-alanine (R04617, EC 6.3.2.10). Catalysed by UDP-N-acetylmuramoyl-tripeptide--D-alanyl-D-alanine ligase: murF (NATL1_06661).
L-Homoserine <=> L-Aspartate 4-semialdehyde. L-Homoserine + NAD+ <=> L-Aspartate 4-semialdehyde + NADH + H+ (R01773, EC 1.1.1.3). Catalysed by homoserine dehydrogenase: thrA (NATL1_15361).
L-Homoserine <=> L-Aspartate 4-semialdehyde. L-Homoserine + NADP+ <=> L-Aspartate 4-semialdehyde + NADPH + H+ (R01775, EC 1.1.1.3). Catalysed by homoserine dehydrogenase: thrA.

## Modules complete in this genome
Lysine biosynthesis, DAP aminotransferase pathway, aspartate => lysine (M00527)
